# Cysteine and methionine metabolism - Haemophilus influenzae PittEE (nontypeable)
KEGG pathway hip00270
Organism: Haemophilus influenzae PittEE (nontypeable) (Prokaryotes > Bacteria > other Gammaproteobacteria > Haemophilus)
Derived from the reference map by orthology, which does not show that the pathway is active here.
Class: Metabolism > Amino acid metabolism

Cysteine and methionine are sulfur-containing amino acids. Cysteine is synthesized from serine through different pathways in different organism groups. In bacteria and plants, cysteine is converted from serine (via acetylserine) by transfer of hydrogen sulfide. In animals, methionine-derived homocysteine is used as sulfur source and its condensation product with serine (cystathionine) is converted to cysteine. Cysteine is metabolized to pyruvate in multiple routes. Methionine is an essential amino acid, which animals cannot synthesize. In bacteria and plants, methionine is synthesized from aspartate. S-Adenosylmethionine (SAM), synthesized from methionine and ATP, is a methyl group donor in many important transfer reactions including DNA methylation for regulation of gene expression. SAM may also be used to regenerate methionine in the methionine salvage pathway.

## Methionine biosynthesis, aspartate => homoserine => methionine (module M00017, complete in this genome)
1) L-Aspartate => 4-Phospho-L-aspartate. ATP + L-Aspartate <=> ADP + 4-Phospho-L-aspartate (R00480, EC 2.7.2.4). Catalysed by bifunctional aspartokinase / homoserine dehydrogenase 1: thrA (CGSHiEE_02840).
2) 4-Phospho-L-aspartate => L-Aspartate 4-semialdehyde. L-Aspartate 4-semialdehyde + Orthophosphate + NADP+ <=> 4-Phospho-L-aspartate + NADPH + H+ (R02291, EC 1.2.1.11). Catalysed by aspartate-semialdehyde dehydrogenase: CGSHiEE_08980.
3) L-Aspartate 4-semialdehyde <=> L-Homoserine. L-Homoserine + NAD+ <=> L-Aspartate 4-semialdehyde + NADH + H+ (R01773, EC 1.1.1.3). Catalysed by bifunctional aspartokinase / homoserine dehydrogenase 1: thrA. Alternatively: L-Homoserine + NADP+ <=> L-Aspartate 4-semialdehyde + NADPH + H+ (R01775, EC 1.1.1.3). Catalysed by bifunctional aspartokinase / homoserine dehydrogenase 1: thrA.
4) L-Homoserine <=> O-Succinyl-L-homoserine. Succinyl-CoA + L-Homoserine <=> CoA + O-Succinyl-L-homoserine (R01777, EC 2.3.1.46). Catalysed by homoserine O-acetyltransferase/O-succinyltransferase: CGSHiEE_04070.
5) O-Succinyl-L-homoserine => L-Cystathionine. O-Succinyl-L-homoserine + L-Cysteine <=> L-Cystathionine + Succinate (R03260, EC 2.5.1.48). Catalysed by cystathionine gamma-synthase: CGSHiEE_02855.
6) From the product of step 3: L-Homoserine => O-Phospho-L-homoserine. ATP + L-Homoserine <=> ADP + O-Phospho-L-homoserine (R01771, EC 2.7.1.39). Catalysed by homoserine kinase: CGSHiEE_02845.
7) O-Phospho-L-homoserine => L-Cystathionine. Reaction R13363. No gene is listed for this step.
8) L-Cystathionine => L-Homocysteine. L-Cystathionine + H2O <=> L-Homocysteine + Ammonia + Pyruvate (R01286, EC 4.4.1.13). Catalysed by cysteine-S-conjugate beta-lyase: CGSHiEE_02660; cysteine-S-conjugate beta-lyase: CGSHiEE_06520.
9) L-Homocysteine => L-Methionine. 5-Methyltetrahydropteroyltri-L-glutamate + L-Homocysteine <=> Tetrahydropteroyltri-L-glutamate + L-Methionine (R04405, EC 2.1.1.14). Catalysed by 5-methyltetrahydropteroyltriglutamate--homocysteine methyltransferase: CGSHiEE_03520.

## Cysteine biosynthesis, serine => cysteine (module M00021, complete in this genome)
1) L-Serine <=> O-Acetyl-L-serine. L-Serine + Acetyl-CoA <=> O-Acetyl-L-serine + CoA (R00586, EC 2.3.1.30). Catalysed by serine O-acetyltransferase: cysE (CGSHiEE_02005).
2) O-Acetyl-L-serine + Hydrogen sulfide => L-Cysteine. O-Acetyl-L-serine + Hydrogen sulfide <=> L-Cysteine + Acetate (R00897, EC 2.5.1.47). Catalysed by cysteine synthase: CGSHiEE_06545.

## Cysteine biosynthesis, methionine => cysteine (module M00609, partly present)
1) L-Methionine => S-Adenosyl-L-methionine. Orthophosphate + Diphosphate + S-Adenosyl-L-methionine <=> ATP + L-Methionine + H2O (R00177, EC 2.5.1.6). Catalysed by S-adenosylmethionine synthetase: CGSHiEE_06180.
2) S-Adenosyl-L-methionine => S-Adenosyl-L-homocysteine. Reaction R10404. No gene is listed for this step.
3) S-Adenosyl-L-homocysteine => S-Ribosyl-L-homocysteine. S-Adenosyl-L-homocysteine + H2O <=> S-Ribosyl-L-homocysteine + Adenine (R00194, EC 3.2.2.9). Catalysed by adenosylhomocysteine nucleosidase: CGSHiEE_05950.
4) S-Ribosyl-L-homocysteine => L-Homocysteine. S-Ribosyl-L-homocysteine <=> (S)-4,5-Dihydroxypentane-2,3-dione + L-Homocysteine (R01291, EC 4.4.1.21). Catalysed by S-ribosylhomocysteine lyase: CGSHiEE_00530.
5) L-Homocysteine => L-Cystathionine. Reaction R10305. No gene is listed for this step.
6) L-Cystathionine <=> L-Cysteine. Reaction R01001. No gene is listed for this step.

## Further reactions
- 5'-Methylthioadenosine => 5-Methylthio-D-ribose. 5'-Methylthioadenosine + H2O <=> Adenine + 5-Methylthio-D-ribose (R01401, EC 3.2.2.9). Catalysed by adenosylhomocysteine nucleosidase: CGSHiEE_05950.
- 5'-Methylthioadenosine => S-Methyl-5-thio-D-ribose 1-phosphate. 5'-Methylthioadenosine + Orthophosphate <=> Adenine + S-Methyl-5-thio-D-ribose 1-phosphate (R01402, EC 2.4.2.28). Catalysed by purine-nucleoside/S-methyl-5'-thioadenosine phosphorylase / adenosine deaminase: trmU (CGSHiEE_02405).
- S-Adenosyl-L-methionine => S-Adenosyl-L-homocysteine. S-Adenosyl-L-methionine + DNA cytosine <=> S-Adenosyl-L-homocysteine + 5-Methylcytosine in DNA (R04858, EC 2.1.1.37). Catalysed by DNA (cytosine-5)-methyltransferase 1: CGSHiEE_05865.
- L-Homoserine => O-Acetyl-L-homoserine. Acetyl-CoA + L-Homoserine <=> CoA + O-Acetyl-L-homoserine (R01776, EC 2.3.1.31). Catalysed by homoserine O-acetyltransferase/O-succinyltransferase: CGSHiEE_04070.
- O-Acetyl-L-homoserine => L-Homocysteine. O-Acetyl-L-homoserine + Thiosulfate + Thioredoxin + H+ <=> L-Homocysteine + Sulfite + Thioredoxin disulfide + Acetate (R02026). Catalysed by cystathionine gamma-synthase: CGSHiEE_02855.
- O-Acetyl-L-homoserine => L-Cystathionine. O-Acetyl-L-homoserine + L-Cysteine <=> L-Cystathionine + Acetate (R03217, EC 2.5.1.48). Catalysed by cystathionine gamma-synthase: CGSHiEE_02855.
- O-Succinyl-L-homoserine => 2-Oxobutanoate. O-Succinyl-L-homoserine + H2O <=> 2-Oxobutanoate + Succinate + Ammonia (R00999, EC 2.5.1.48). Catalysed by cystathionine gamma-synthase: CGSHiEE_02855.
- 2-Oxobutanoate <=> (S)-2-Aminobutanoate. (S)-2-Aminobutanoate + 2-Oxoglutarate <=> 2-Oxobutanoate + L-Glutamate (R10991, EC 2.6.1.42). Catalysed by branched-chain amino acid aminotransferase: CGSHiEE_06075.
- O-Succinyl-L-homoserine => L-Homocysteine. O-Succinyl-L-homoserine + Hydrogen sulfide <=> L-Homocysteine + Succinate (R01288, EC 2.5.1.48). Catalysed by cystathionine gamma-synthase: CGSHiEE_02855.
- L-Cysteine <=> Pyruvate. L-Cysteine + H2O <=> Hydrogen sulfide + Pyruvate + Ammonia (R00782, EC 4.4.1.13). Catalysed by cysteine-S-conjugate beta-lyase: CGSHiEE_02660; cysteine-S-conjugate beta-lyase: CGSHiEE_06520.
- 3-Sulfino-L-alanine => 3-Sulfinylpyruvate. 3-Sulfino-L-alanine + 2-Oxoglutarate <=> 3-Sulfinylpyruvate + L-Glutamate (R02619, EC 2.6.1.1). Catalysed by aspartate aminotransferase: CGSHiEE_05750.
- L-Cysteine <=> Mercaptopyruvate. L-Cysteine + 2-Oxoglutarate <=> Mercaptopyruvate + Glutamate (R00896, EC 2.6.1.1). Catalysed by aspartate aminotransferase: CGSHiEE_05750.
- L-Cysteate <=> 3-Sulfopyruvate. L-Cysteate + 2-Oxoglutarate <=> 3-Sulfopyruvate + L-Glutamate (R02433, EC 2.6.1.1). Catalysed by aspartate aminotransferase: CGSHiEE_05750.
- L-Cystine => Thiocysteine. L-Cystine + H2O <=> Pyruvate + Ammonia + Thiocysteine (R02408, EC 4.4.1.13). Catalysed by cysteine-S-conjugate beta-lyase: CGSHiEE_02660; cysteine-S-conjugate beta-lyase: CGSHiEE_06520.
- L-Serine => Dehydroalanine. L-Serine <=> Dehydroalanine + H2O (R00590, EC 4.3.1.17). Catalysed by L-serine dehydratase: CGSHiEE_01620.
- O-Phospho-L-serine <=> 3-Phosphonooxypyruvate. O-Phospho-L-serine + 2-Oxoglutarate <=> 3-Phosphonooxypyruvate + L-Glutamate (R04173, EC 2.6.1.52). Catalysed by phosphoserine aminotransferase: CGSHiEE_06205.
- 3-Phosphonooxypyruvate <=> 3-Phospho-D-glycerate. 3-Phospho-D-glycerate + NAD+ <=> 3-Phosphonooxypyruvate + NADH + H+ (R01513, EC 1.1.1.95). Catalysed by D-3-phosphoglycerate dehydrogenase / 2-oxoglutarate reductase: CGSHiEE_00665.
- O-Phospho-L-serine => L-Cysteine. O-Phospho-L-serine + Hydrogen sulfide <=> L-Cysteine + Orthophosphate (R07274, EC 2.5.1.47). Catalysed by cysteine synthase: CGSHiEE_06545.
- (2R)-3-Sulfolactate <=> 3-Sulfopyruvate. (2R)-3-Sulfolactate + NAD+ <=> 3-Sulfopyruvate + NADH + H+ (R07136, EC 1.1.1.37). Catalysed by malate dehydrogenase: CGSHiEE_05985.

## Compounds on the reference map, across all species
S-Adenosyl-L-methionine; S-Adenosyl-L-homocysteine; Pyruvate; L-Alanine; L-Aspartate; Glutathione; Sulfate; L-Serine; L-Methionine; Sulfite; L-Cysteine; 2-Oxobutanoate; L-Homocysteine; 5'-Methylthioadenosine; 3-Phospho-D-glycerate; L-Homoserine; Hydrogen sulfide; Methanethiol; L-Aspartate 4-semialdehyde; L-Cystine; L-Cysteate; 3-Sulfino-L-alanine; D-Cysteine; Mercaptopyruvate; O-Acetyl-L-serine; O-Phospho-L-serine; O-Acetyl-L-homoserine; O-Succinyl-L-homoserine; S-Adenosylmethioninamine; 4-Methylthio-2-oxobutanoic acid; 1-Aminocyclopropane-1-carboxylate; L-Homocystine; Thiocysteine; Dehydroalanine; L-Cystathionine; (S)-2-Aminobutanoate; L-Methionine S-oxide; 4-Phospho-L-aspartate; 5-Methylthio-D-ribose; N-Formylmethionine; 3-Phosphonooxypyruvate; S-Inosyl-L-homocysteine; S-Ribosyl-L-homocysteine; S-Methyl-5-thio-D-ribose 1-phosphate; S-Methyl-5-thio-D-ribulose 1-phosphate; Nicotianamine; Aminoacyl-L-methionine; S-Glutathionyl-L-cysteine; 3-Sulfinylpyruvate; 3-Sulfopyruvate; 3-Mercaptolactate; S-Sulfo-L-cysteine; Ethylene; 3-(Methylthio)propanoate; Sulfur dioxide; 1-Deoxy-D-xylulose 5-phosphate; HSO3-; (S)-3-Sulfolactate; (2R)-3-Sulfolactate; 1,2-Dihydroxy-5-(methylthio)pent-1-en-3-one; 2,3-Diketo-5-methylthiopentyl-1-phosphate; 2-Hydroxy-3-keto-5-methylthiopentenyl-1-phosphate; N-Acyl-L-homoserine lactone; 5'-S-Methyl-5'-thioinosine; gamma-L-Glutamyl-L-2-aminobutyrate; Ophthalmate; S-Methyl-1-thio-D-xylulose 5-phosphate

## Modules complete in this genome
- Cysteine biosynthesis, serine => cysteine (M00021)
- Methionine biosynthesis, aspartate => homoserine => methionine (M00017)

## Related pathways
- Glycolysis / Gluconeogenesis; Alanine, aspartate and glutamate metabolism; Glycine, serine and threonine metabolism; Valine, leucine and isoleucine biosynthesis; Taurine and hypotaurine metabolism; Glutathione metabolism; Pyruvate metabolism; Propanoate metabolism; Pantothenate and CoA biosynthesis; Terpenoid backbone biosynthesis; Sulfur metabolism
